Path2Models BMID000000142448: Pentose phosphate pathway
Organism: Mycobacterium tuberculosis (strain ATCC 35801 / TMC 107 / Erdman)
19 reactions and 18 genes.
The model assigns no subsystems; reactions are grouped by the KEGG pathway of their KEGG reaction, so a group may be only a fragment of its pathway. Arrows are two-way because the pipeline did not curate directions.

reaction | equation | compartment | EC | gene rule | PMID
MNXR2184_i: D-fructose-1,6-bisphosphate D-glyceraldehyde-3-phosphate-lyase (glycerone-phosphate-forming) | D-fructofuranose 1,6-bisphosphate(4-) <=> D-glyceraldehyde 3-phosphate + glycerone phosphate | intracellular | 4.1.2.13 | ERDMAN_0403 | -
MNXR1794_i: 2-deoxy-D-ribose-5-phosphate acetaldehyde-lyase (D-glyceraldehyde-3-phosphate-forming) | D-glyceraldehyde 3-phosphate + acetaldehyde <=> 2-deoxy-D-ribofuranose 5-phosphate(2-) | intracellular | 4.1.2.4 | ERDMAN_0524 | -
MNXR34453_i: R02750 | H(+) + 2-deoxy-D-ribofuranose 5-phosphate(2-) + ADP <=> ATP + Deoxyribose | intracellular | 2.7.1.15 | ERDMAN_2681 | -
MNXR56324_i: Sedoheptulose-7-phosphate:D-glyceraldehyde-3-phosphate glycolaldehyde transferase | sedoheptulose 7-phosphate(2-) + D-glyceraldehyde 3-phosphate <=> D-xylulose 5-phosphate(2-) + D-ribose 5-phosphate | intracellular | 2.2.1.1 | ERDMAN_1612 | -
MNXR55861_i: ATP:D-ribose-5-phosphate diphosphotransferase | H(+) + AMP + 5-phosphoribosyl diphosphate <=> ATP + D-ribose 5-phosphate | intracellular | 2.7.6.1 | ERDMAN_1131 | -
MNXR57089_i: ATP:D-ribose 5-phosphotransferase | H(+) + ADP + D-ribose 5-phosphate <=> ATP + beta-D-ribose | intracellular | 2.7.1.15 | ERDMAN_2681 | -
MNXR55894_i: D-ribose-5-phosphate aldose-ketose-isomerase | D-ribulose 5-phosphate(2-) <=> D-ribose 5-phosphate | intracellular | 5.3.1.20, 5.3.1.6 | ERDMAN_2713 | -
MNXR55844_i: D-Ribose 1,5-phosphomutase | alpha-D-ribose 1-phosphate(2-) <=> D-ribose 5-phosphate | intracellular | 5.4.2.2, 5.4.2.7 | ERDMAN_3359 | -
MNXR4653_i: D-Ribulose-5-phosphate 3-epimerase | D-xylulose 5-phosphate(2-) <=> D-ribulose 5-phosphate(2-) | intracellular | 5.1.3.1 | ERDMAN_1567 | -
MNXR2793_i: 6-phospho-D-gluconate:NADP+ 2-oxidoreductase (decarboxylating) | CO(2) + D-ribulose 5-phosphate(2-) + NADPH <=> 6-phosphonatooxy-D-gluconate + NADP(+) | intracellular | 1.1.1.-, 1.1.1.44 | ERDMAN_1256 or ERDMAN_2033 | -
MNXR4190_i: 6-Phospho-D-glucono-1,5-lactone lactonohydrolase | H2O + 6-O-phosphono-D-glucono-1,5-lactone <=> H(+) + 6-phosphonatooxy-D-gluconate | intracellular | 3.1.1.31 | ERDMAN_1607 | -
MNXR2456_i: D-glucose-6-phosphate:NADP+ 1-oxidoreductase | H(+) + 6-O-phosphono-D-glucono-1,5-lactone + NADPH <=> NADP(+) + beta-D-glucose 6-phosphate(2-) | intracellular | 1.1.1.49 | ERDMAN_1255 or ERDMAN_1609 | -
MNXR6501_i: alpha-D-Glucose 6-phosphate ketol-isomerase | alpha-D-glucose 6-phosphate(2-) <=> beta-D-glucose 6-phosphate(2-) | intracellular | 5.1.3.15, 5.3.1.9 | ERDMAN_1047 | -
MNXR35646_i: D-Fructose 6-phosphate:D-glyceraldehyde-3-phosphate glycolaldehyde transferase | D-xylulose 5-phosphate(2-) + D-erythrose 4-phosphate(2-) <=> D-glyceraldehyde 3-phosphate + beta-D-fructofuranose 6-phosphate(2-) | intracellular | 2.2.1.1 | ERDMAN_1612 | -
MNXR35645_i: sedoheptulose-7-phosphate:D-glyceraldehyde-3-phosphate glyceronetransferase | D-erythrose 4-phosphate(2-) + beta-D-fructofuranose 6-phosphate(2-) <=> sedoheptulose 7-phosphate(2-) + D-glyceraldehyde 3-phosphate | intracellular | 2.2.1.2 | ERDMAN_1610 | -
MNXR39694_i: ATP:D-fructose-6-phosphate 1-phosphotransferase | H(+) + D-fructofuranose 1,6-bisphosphate(4-) + ADP <=> ATP + beta-D-fructofuranose 6-phosphate(2-) | intracellular | 2.7.1.11 | ERDMAN_2241 or ERDMAN_3299 or ERDMAN_1231 | -
MNXR39683_i: D-Fructose-1,6-bisphosphate 1-phosphohydrolase | H2O + D-fructofuranose 1,6-bisphosphate(4-) <=> beta-D-fructofuranose 6-phosphate(2-) + phosphate | intracellular | 3.1.3.11 | ERDMAN_1231 or ERDMAN_2241 or ERDMAN_3299 | -
MNXR35757_i: alpha-D-Glucose 6-phosphate ketol-isomerase | beta-D-fructofuranose 6-phosphate(2-) <=> alpha-D-glucose 6-phosphate(2-) | intracellular | 5.3.1.9 | ERDMAN_1047 | -
MNXR39702_i: ADP:D-fructose-6-phosphate 1-phosphotransferase | H(+) + AMP + D-fructofuranose 1,6-bisphosphate(4-) <=> ADP + beta-D-fructofuranose 6-phosphate(2-) | intracellular | 2.7.1.146 | ERDMAN_1231 or ERDMAN_2241 or ERDMAN_3299 | -